Glycerolipid metabolism in Erwinia amylovora CFBP1430
Subsystem of Erwinia_amylovora_CFBP1430_SEED_model (roschlec/phdproject), a genome-scale metabolic model of Erwinia amylovora CFBP1430. It holds 3 reactions and 18 genes.
The model file names no subsystems; reactions are grouped by the subsystem or pathway that their identifiers have in BiGG, VMH, KEGG or MetaCyc, so a group may be only a fragment of its pathway.

- ATP + Glycerol <-> ADP + H+ + Glycerol-3-phosphate in the cytosol_0. ATP:glycerol 3-phosphotransferase (EC 2.7.1.30), encoded by fig|665029.12.peg.125 or fig|665029.12.peg.3879.
- NAD + Glycerol <-> NADH + H+ + D-Glyceraldehyde in the cytosol_0. Glycerol:NAD+ oxidoreductase (EC 1.1.1.-, 1.1.1.1, 1.1.1.21), encoded by fig|665029.12.peg.5680 or fig|665029.12.peg.1926 or fig|665029.12.peg.3601 or fig|665029.12.peg.7031 or fig|665029.12.peg.1927 or fig|665029.12.peg.1051 or fig|665029.12.peg.3277 or fig|665029.12.peg.284 or fig|665029.12.peg.5681 or fig|665029.12.peg.3490 or fig|665029.12.peg.4038 or fig|665029.12.peg.7244 or fig|665029.12.peg.4805 or fig|665029.12.peg.7355.
- H2O + NAD + D-Glyceraldehyde -> NADH + 2 H+ + Glycerate in the cytosol_0. D-Glyceraldehyde:NAD+ oxidoreductase (EC 1.2.1.3), encoded by fig|665029.12.peg.5845 or fig|665029.12.peg.2091.

Genes: fig|665029.12.peg.125, fig|665029.12.peg.3879, fig|665029.12.peg.5680, fig|665029.12.peg.1926, fig|665029.12.peg.3601, fig|665029.12.peg.7031, fig|665029.12.peg.1927, fig|665029.12.peg.1051, fig|665029.12.peg.3277, fig|665029.12.peg.284, fig|665029.12.peg.5681, fig|665029.12.peg.3490, fig|665029.12.peg.4038, fig|665029.12.peg.7244, fig|665029.12.peg.4805, fig|665029.12.peg.7355, fig|665029.12.peg.5845, fig|665029.12.peg.2091